Transport in an organism or community that the file does not name (part 6 of 20)
Subsystem of EColiCore2 (ECC2) (klamt-lab/CommModelPy), a genome-scale metabolic model of an organism or community that the file does not name. It holds 2414 reactions.
The model file names no subsystems; reactions are grouped by the subsystem or pathway that their identifiers have in BiGG, VMH, KEGG or MetaCyc, so a group may be only a fragment of its pathway.

reaction | equation | compartment | EC | gene rule | PMID
Exchange for cu2_p_ecoli2 from single species ecoli2 to exchange compartment | Cu2+ [internal_Species] <=> Exchange compartment metabolite cu2 [exchange] | several | - | - | -
Exchange for udp_c_ecoli1 from single species ecoli1 to exchange compartment | UDP [internal_Species] + EXCHG_ecoli1_udp_c_to_udp_PSEUDOMET_REV [exchg] => Exchange compartment metabolite udp [exchange] + EXCHG_ecoli1_udp_c_to_udp_PSEUDOMET_FWD [exchg] | several | - | - | - Closed in the default model.
udp_c_to_udp_PSEUDOREAC2_FWD_ecoli1 | EXCHG_ecoli1_udp_c_to_udp_PSEUDOMET_FWD [exchg] + 0.333333 H2O [internal_Species] + 0.333333 ATP [internal_Species] => 0.333333 ADP [internal_Species] + 0.333333 H+ [internal_Species] + 0.333333 Phosphate [internal_Species] | several | - | - | -
Exchange for 3c2hmp_c_ecoli1 from single species ecoli1 to exchange compartment | 3-Carboxy-2-hydroxy-4-methylpentanoate [internal_Species] + EXCHG_ecoli1_3c2hmp_c_to_3c2hmp_PSEUDOMET_REV [exchg] => Exchange compartment metabolite 3c2hmp [exchange] + EXCHG_ecoli1_3c2hmp_c_to_3c2hmp_PSEUDOMET_FWD [exchg] | several | - | - | - Closed in the default model.
3c2hmp_c_to_3c2hmp_PSEUDOREAC2_FWD_ecoli1 | EXCHG_ecoli1_3c2hmp_c_to_3c2hmp_PSEUDOMET_FWD [exchg] + 0.333333 H2O [internal_Species] + 0.333333 ATP [internal_Species] => 0.333333 ADP [internal_Species] + 0.333333 H+ [internal_Species] + 0.333333 Phosphate [internal_Species] | several | - | - | -
Exchange for q8_c_ecoli1 from single species ecoli1 to exchange compartment | Ubiquinone-8 [internal_Species] + EXCHG_ecoli1_q8_c_to_q8_PSEUDOMET_REV [exchg] => Exchange compartment metabolite q8 [exchange] + EXCHG_ecoli1_q8_c_to_q8_PSEUDOMET_FWD [exchg] | several | - | - | - Closed in the default model.
q8_c_to_q8_PSEUDOREAC2_FWD_ecoli1 | EXCHG_ecoli1_q8_c_to_q8_PSEUDOMET_FWD [exchg] + 0.333333 H2O [internal_Species] + 0.333333 ATP [internal_Species] => 0.333333 ADP [internal_Species] + 0.333333 H+ [internal_Species] + 0.333333 Phosphate [internal_Species] | several | - | - | -
Exchange for 4per_c_ecoli1 from single species ecoli1 to exchange compartment | 4-Phospho-D-erythronate [internal_Species] + EXCHG_ecoli1_4per_c_to_4per_PSEUDOMET_REV [exchg] => Exchange compartment metabolite 4per [exchange] + EXCHG_ecoli1_4per_c_to_4per_PSEUDOMET_FWD [exchg] | several | - | - | - Closed in the default model.
4per_c_to_4per_PSEUDOREAC2_FWD_ecoli1 | EXCHG_ecoli1_4per_c_to_4per_PSEUDOMET_FWD [exchg] + 0.333333 H2O [internal_Species] + 0.333333 ATP [internal_Species] => 0.333333 ADP [internal_Species] + 0.333333 H+ [internal_Species] + 0.333333 Phosphate [internal_Species] | several | - | - | -
Exchange for hgmeACP_c_ecoli1 from single species ecoli1 to exchange compartment | 3-Hydroxyglutaryl-[acyl-carrierprotein]methylester [internal_Species] + EXCHG_ecoli1_hgmeACP_c_to_hgmeACP_PSEUDOMET_REV [exchg] => Exchange compartment metabolite hgmeACP [exchange] + EXCHG_ecoli1_hgmeACP_c_to_hgmeACP_PSEUDOMET_FWD [exchg] | several | - | - | - Closed in the default model.
hgmeACP_c_to_hgmeACP_PSEUDOREAC2_FWD_ecoli1 | EXCHG_ecoli1_hgmeACP_c_to_hgmeACP_PSEUDOMET_FWD [exchg] + 0.333333 H2O [internal_Species] + 0.333333 ATP [internal_Species] => 0.333333 ADP [internal_Species] + 0.333333 H+ [internal_Species] + 0.333333 Phosphate [internal_Species] | several | - | - | -
Exchange for mlthf_c_ecoli1 from single species ecoli1 to exchange compartment | 5,10-Methylenetetrahydrofolate [internal_Species] + EXCHG_ecoli1_mlthf_c_to_mlthf_PSEUDOMET_REV [exchg] => Exchange compartment metabolite mlthf [exchange] + EXCHG_ecoli1_mlthf_c_to_mlthf_PSEUDOMET_FWD [exchg] | several | - | - | - Closed in the default model.
mlthf_c_to_mlthf_PSEUDOREAC2_FWD_ecoli1 | EXCHG_ecoli1_mlthf_c_to_mlthf_PSEUDOMET_FWD [exchg] + 0.333333 H2O [internal_Species] + 0.333333 ATP [internal_Species] => 0.333333 ADP [internal_Species] + 0.333333 H+ [internal_Species] + 0.333333 Phosphate [internal_Species] | several | - | - | -
Exchange for aps_c_ecoli1 from single species ecoli1 to exchange compartment | Adenosine5#-phosphosulfate [internal_Species] + EXCHG_ecoli1_aps_c_to_aps_PSEUDOMET_REV [exchg] => Exchange compartment metabolite aps [exchange] + EXCHG_ecoli1_aps_c_to_aps_PSEUDOMET_FWD [exchg] | several | - | - | - Closed in the default model.
aps_c_to_aps_PSEUDOREAC2_FWD_ecoli1 | EXCHG_ecoli1_aps_c_to_aps_PSEUDOMET_FWD [exchg] + 0.333333 H2O [internal_Species] + 0.333333 ATP [internal_Species] => 0.333333 ADP [internal_Species] + 0.333333 H+ [internal_Species] + 0.333333 Phosphate [internal_Species] | several | - | - | -
Exchange for hdcoa_c_ecoli1 from single species ecoli1 to exchange compartment | Hexadecenoyl-CoA(n-C16:1CoA) [internal_Species] + EXCHG_ecoli1_hdcoa_c_to_hdcoa_PSEUDOMET_REV [exchg] => Exchange compartment metabolite hdcoa [exchange] + EXCHG_ecoli1_hdcoa_c_to_hdcoa_PSEUDOMET_FWD [exchg] | several | - | - | - Closed in the default model.
hdcoa_c_to_hdcoa_PSEUDOREAC2_FWD_ecoli1 | EXCHG_ecoli1_hdcoa_c_to_hdcoa_PSEUDOMET_FWD [exchg] + 0.333333 H2O [internal_Species] + 0.333333 ATP [internal_Species] => 0.333333 ADP [internal_Species] + 0.333333 H+ [internal_Species] + 0.333333 Phosphate [internal_Species] | several | - | - | -
Exchange for lipidX_c_ecoli1 from single species ecoli1 to exchange compartment | 2,3-Bis(3-hydroxytetradecanoyl)-beta-D-glucosaminyl1-phosphate [internal_Species] + EXCHG_ecoli1_lipidX_c_to_lipidX_PSEUDOMET_REV [exchg] => Exchange compartment metabolite lipidX [exchange] + EXCHG_ecoli1_lipidX_c_to_lipidX_PSEUDOMET_FWD [exchg] | several | - | - | - Closed in the default model.
lipidX_c_to_lipidX_PSEUDOREAC2_FWD_ecoli1 | EXCHG_ecoli1_lipidX_c_to_lipidX_PSEUDOMET_FWD [exchg] + 0.333333 H2O [internal_Species] + 0.333333 ATP [internal_Species] => 0.333333 ADP [internal_Species] + 0.333333 H+ [internal_Species] + 0.333333 Phosphate [internal_Species] | several | - | - | -
Exchange for uamag_c_ecoli1 from single species ecoli1 to exchange compartment | UDP-N-acetylmuramoyl-L-alanyl-D-glutamate [internal_Species] + EXCHG_ecoli1_uamag_c_to_uamag_PSEUDOMET_REV [exchg] => Exchange compartment metabolite uamag [exchange] + EXCHG_ecoli1_uamag_c_to_uamag_PSEUDOMET_FWD [exchg] | several | - | - | - Closed in the default model.
uamag_c_to_uamag_PSEUDOREAC2_FWD_ecoli1 | EXCHG_ecoli1_uamag_c_to_uamag_PSEUDOMET_FWD [exchg] + 0.333333 H2O [internal_Species] + 0.333333 ATP [internal_Species] => 0.333333 ADP [internal_Species] + 0.333333 H+ [internal_Species] + 0.333333 Phosphate [internal_Species] | several | - | - | -
Exchange for dxyl5p_c_ecoli1 from single species ecoli1 to exchange compartment | 1-deoxy-D-xylulose5-phosphate [internal_Species] + EXCHG_ecoli1_dxyl5p_c_to_dxyl5p_PSEUDOMET_REV [exchg] => Exchange compartment metabolite dxyl5p [exchange] + EXCHG_ecoli1_dxyl5p_c_to_dxyl5p_PSEUDOMET_FWD [exchg] | several | - | - | - Closed in the default model.
dxyl5p_c_to_dxyl5p_PSEUDOREAC2_FWD_ecoli1 | EXCHG_ecoli1_dxyl5p_c_to_dxyl5p_PSEUDOMET_FWD [exchg] + 0.333333 H2O [internal_Species] + 0.333333 ATP [internal_Species] => 0.333333 ADP [internal_Species] + 0.333333 H+ [internal_Species] + 0.333333 Phosphate [internal_Species] | several | - | - | -
Exchange for hcys__L_c_ecoli1 from single species ecoli1 to exchange compartment | L-Homocysteine [internal_Species] + EXCHG_ecoli1_hcys__L_c_to_hcys__L_PSEUDOMET_REV [exchg] => Exchange compartment metabolite hcys__L [exchange] + EXCHG_ecoli1_hcys__L_c_to_hcys__L_PSEUDOMET_FWD [exchg] | several | - | - | - Closed in the default model.
hcys__L_c_to_hcys__L_PSEUDOREAC2_FWD_ecoli1 | EXCHG_ecoli1_hcys__L_c_to_hcys__L_PSEUDOMET_FWD [exchg] + 0.333333 H2O [internal_Species] + 0.333333 ATP [internal_Species] => 0.333333 ADP [internal_Species] + 0.333333 H+ [internal_Species] + 0.333333 Phosphate [internal_Species] | several | - | - | -
Exchange for u3aga_c_ecoli1 from single species ecoli1 to exchange compartment | UDP-3-O-(3-hydroxytetradecanoyl)-N-acetylglucosamine [internal_Species] + EXCHG_ecoli1_u3aga_c_to_u3aga_PSEUDOMET_REV [exchg] => Exchange compartment metabolite u3aga [exchange] + EXCHG_ecoli1_u3aga_c_to_u3aga_PSEUDOMET_FWD [exchg] | several | - | - | - Closed in the default model.
u3aga_c_to_u3aga_PSEUDOREAC2_FWD_ecoli1 | EXCHG_ecoli1_u3aga_c_to_u3aga_PSEUDOMET_FWD [exchg] + 0.333333 H2O [internal_Species] + 0.333333 ATP [internal_Species] => 0.333333 ADP [internal_Species] + 0.333333 H+ [internal_Species] + 0.333333 Phosphate [internal_Species] | several | - | - | -
Exchange for quln_c_ecoli1 from single species ecoli1 to exchange compartment | Quinolinate [internal_Species] + EXCHG_ecoli1_quln_c_to_quln_PSEUDOMET_REV [exchg] => Exchange compartment metabolite quln [exchange] + EXCHG_ecoli1_quln_c_to_quln_PSEUDOMET_FWD [exchg] | several | - | - | - Closed in the default model.
quln_c_to_quln_PSEUDOREAC2_FWD_ecoli1 | EXCHG_ecoli1_quln_c_to_quln_PSEUDOMET_FWD [exchg] + 0.333333 H2O [internal_Species] + 0.333333 ATP [internal_Species] => 0.333333 ADP [internal_Species] + 0.333333 H+ [internal_Species] + 0.333333 Phosphate [internal_Species] | several | - | - | -
Exchange for cbasp_c_ecoli1 from single species ecoli1 to exchange compartment | N-Carbamoyl-L-aspartate [internal_Species] + EXCHG_ecoli1_cbasp_c_to_cbasp_PSEUDOMET_REV [exchg] => Exchange compartment metabolite cbasp [exchange] + EXCHG_ecoli1_cbasp_c_to_cbasp_PSEUDOMET_FWD [exchg] | several | - | - | - Closed in the default model.
cbasp_c_to_cbasp_PSEUDOREAC2_FWD_ecoli1 | EXCHG_ecoli1_cbasp_c_to_cbasp_PSEUDOMET_FWD [exchg] + 0.333333 H2O [internal_Species] + 0.333333 ATP [internal_Species] => 0.333333 ADP [internal_Species] + 0.333333 H+ [internal_Species] + 0.333333 Phosphate [internal_Species] | several | - | - | -
Exchange for acser_c_ecoli1 from single species ecoli1 to exchange compartment | O-Acetyl-L-serine [internal_Species] + EXCHG_ecoli1_acser_c_to_acser_PSEUDOMET_REV [exchg] => Exchange compartment metabolite acser [exchange] + EXCHG_ecoli1_acser_c_to_acser_PSEUDOMET_FWD [exchg] | several | - | - | - Closed in the default model.
acser_c_to_acser_PSEUDOREAC2_FWD_ecoli1 | EXCHG_ecoli1_acser_c_to_acser_PSEUDOMET_FWD [exchg] + 0.333333 H2O [internal_Species] + 0.333333 ATP [internal_Species] => 0.333333 ADP [internal_Species] + 0.333333 H+ [internal_Species] + 0.333333 Phosphate [internal_Species] | several | - | - | -
Exchange for tyr__L_c_ecoli1 from single species ecoli1 to exchange compartment | L-Tyrosine [internal_Species] + EXCHG_ecoli1_tyr__L_c_to_tyr__L_PSEUDOMET_REV [exchg] => Exchange compartment metabolite tyr__L [exchange] + EXCHG_ecoli1_tyr__L_c_to_tyr__L_PSEUDOMET_FWD [exchg] | several | - | - | - Closed in the default model.
tyr__L_c_to_tyr__L_PSEUDOREAC2_FWD_ecoli1 | EXCHG_ecoli1_tyr__L_c_to_tyr__L_PSEUDOMET_FWD [exchg] + 0.333333 H2O [internal_Species] + 0.333333 ATP [internal_Species] => 0.333333 ADP [internal_Species] + 0.333333 H+ [internal_Species] + 0.333333 Phosphate [internal_Species] | several | - | - | -
Exchange for orot_c_ecoli1 from single species ecoli1 to exchange compartment | Orotate [internal_Species] + EXCHG_ecoli1_orot_c_to_orot_PSEUDOMET_REV [exchg] => Exchange compartment metabolite orot [exchange] + EXCHG_ecoli1_orot_c_to_orot_PSEUDOMET_FWD [exchg] | several | - | - | - Closed in the default model.
orot_c_to_orot_PSEUDOREAC2_FWD_ecoli1 | EXCHG_ecoli1_orot_c_to_orot_PSEUDOMET_FWD [exchg] + 0.333333 H2O [internal_Species] + 0.333333 ATP [internal_Species] => 0.333333 ADP [internal_Species] + 0.333333 H+ [internal_Species] + 0.333333 Phosphate [internal_Species] | several | - | - | -
Exchange for mqn8_c_ecoli1 from single species ecoli1 to exchange compartment | Menaquinone8 [internal_Species] + EXCHG_ecoli1_mqn8_c_to_mqn8_PSEUDOMET_REV [exchg] => Exchange compartment metabolite mqn8 [exchange] + EXCHG_ecoli1_mqn8_c_to_mqn8_PSEUDOMET_FWD [exchg] | several | - | - | - Closed in the default model.
mqn8_c_to_mqn8_PSEUDOREAC2_FWD_ecoli1 | EXCHG_ecoli1_mqn8_c_to_mqn8_PSEUDOMET_FWD [exchg] + 0.333333 H2O [internal_Species] + 0.333333 ATP [internal_Species] => 0.333333 ADP [internal_Species] + 0.333333 H+ [internal_Species] + 0.333333 Phosphate [internal_Species] | several | - | - | -
Exchange for gam6p_c_ecoli1 from single species ecoli1 to exchange compartment | D-Glucosamine6-phosphate [internal_Species] + EXCHG_ecoli1_gam6p_c_to_gam6p_PSEUDOMET_REV [exchg] => Exchange compartment metabolite gam6p [exchange] + EXCHG_ecoli1_gam6p_c_to_gam6p_PSEUDOMET_FWD [exchg] | several | - | - | - Closed in the default model.
gam6p_c_to_gam6p_PSEUDOREAC2_FWD_ecoli1 | EXCHG_ecoli1_gam6p_c_to_gam6p_PSEUDOMET_FWD [exchg] + 0.333333 H2O [internal_Species] + 0.333333 ATP [internal_Species] => 0.333333 ADP [internal_Species] + 0.333333 H+ [internal_Species] + 0.333333 Phosphate [internal_Species] | several | - | - | -
Exchange for pa160_c_ecoli1 from single species ecoli1 to exchange compartment | 1,2-dihexadecanoyl-sn-glycerol3-phosphate [internal_Species] + EXCHG_ecoli1_pa160_c_to_pa160_PSEUDOMET_REV [exchg] => Exchange compartment metabolite pa160 [exchange] + EXCHG_ecoli1_pa160_c_to_pa160_PSEUDOMET_FWD [exchg] | several | - | - | - Closed in the default model.
pa160_c_to_pa160_PSEUDOREAC2_FWD_ecoli1 | EXCHG_ecoli1_pa160_c_to_pa160_PSEUDOMET_FWD [exchg] + 0.333333 H2O [internal_Species] + 0.333333 ATP [internal_Species] => 0.333333 ADP [internal_Species] + 0.333333 H+ [internal_Species] + 0.333333 Phosphate [internal_Species] | several | - | - | -
Exchange for 3ophb_c_ecoli1 from single species ecoli1 to exchange compartment | 3-Octaprenyl-4-hydroxybenzoate [internal_Species] + EXCHG_ecoli1_3ophb_c_to_3ophb_PSEUDOMET_REV [exchg] => Exchange compartment metabolite 3ophb [exchange] + EXCHG_ecoli1_3ophb_c_to_3ophb_PSEUDOMET_FWD [exchg] | several | - | - | - Closed in the default model.
3ophb_c_to_3ophb_PSEUDOREAC2_FWD_ecoli1 | EXCHG_ecoli1_3ophb_c_to_3ophb_PSEUDOMET_FWD [exchg] + 0.333333 H2O [internal_Species] + 0.333333 ATP [internal_Species] => 0.333333 ADP [internal_Species] + 0.333333 H+ [internal_Species] + 0.333333 Phosphate [internal_Species] | several | - | - | -
Exchange for dtbt_c_ecoli1 from single species ecoli1 to exchange compartment | Dethiobiotin [internal_Species] + EXCHG_ecoli1_dtbt_c_to_dtbt_PSEUDOMET_REV [exchg] => Exchange compartment metabolite dtbt [exchange] + EXCHG_ecoli1_dtbt_c_to_dtbt_PSEUDOMET_FWD [exchg] | several | - | - | - Closed in the default model.
dtbt_c_to_dtbt_PSEUDOREAC2_FWD_ecoli1 | EXCHG_ecoli1_dtbt_c_to_dtbt_PSEUDOMET_FWD [exchg] + 0.333333 H2O [internal_Species] + 0.333333 ATP [internal_Species] => 0.333333 ADP [internal_Species] + 0.333333 H+ [internal_Species] + 0.333333 Phosphate [internal_Species] | several | - | - | -
Exchange for hdcap_c_ecoli1 from single species ecoli1 to exchange compartment | Hexadecanoyl-phosphate(n-C16:0) [internal_Species] + EXCHG_ecoli1_hdcap_c_to_hdcap_PSEUDOMET_REV [exchg] => Exchange compartment metabolite hdcap [exchange] + EXCHG_ecoli1_hdcap_c_to_hdcap_PSEUDOMET_FWD [exchg] | several | - | - | - Closed in the default model.
hdcap_c_to_hdcap_PSEUDOREAC2_FWD_ecoli1 | EXCHG_ecoli1_hdcap_c_to_hdcap_PSEUDOMET_FWD [exchg] + 0.333333 H2O [internal_Species] + 0.333333 ATP [internal_Species] => 0.333333 ADP [internal_Species] + 0.333333 H+ [internal_Species] + 0.333333 Phosphate [internal_Species] | several | - | - | -
Exchange for 4crsol_c_ecoli1 from single species ecoli1 to exchange compartment | p-Cresol [internal_Species] <=> Exchange compartment metabolite 4crsol [exchange] | several | - | - | -
Exchange for 4crsol_c_ecoli2 from single species ecoli2 to exchange compartment | p-Cresol [internal_Species] <=> Exchange compartment metabolite 4crsol [exchange] | several | - | - | -
Exchange for so4_p_ecoli1 from single species ecoli1 to exchange compartment | Sulfate [internal_Species] <=> Exchange compartment metabolite so4 [exchange] | several | - | - | -
Exchange for so4_p_ecoli2 from single species ecoli2 to exchange compartment | Sulfate [internal_Species] <=> Exchange compartment metabolite so4 [exchange] | several | - | - | -
Exchange for dhor__S_c_ecoli1 from single species ecoli1 to exchange compartment | (S)-Dihydroorotate [internal_Species] + EXCHG_ecoli1_dhor__S_c_to_dhor__S_PSEUDOMET_REV [exchg] => Exchange compartment metabolite dhor__S [exchange] + EXCHG_ecoli1_dhor__S_c_to_dhor__S_PSEUDOMET_FWD [exchg] | several | - | - | - Closed in the default model.
dhor__S_c_to_dhor__S_PSEUDOREAC2_FWD_ecoli1 | EXCHG_ecoli1_dhor__S_c_to_dhor__S_PSEUDOMET_FWD [exchg] + 0.333333 H2O [internal_Species] + 0.333333 ATP [internal_Species] => 0.333333 ADP [internal_Species] + 0.333333 H+ [internal_Species] + 0.333333 Phosphate [internal_Species] | several | - | - | -
Exchange for 3hhcoa_c_ecoli1 from single species ecoli1 to exchange compartment | (S)-3-Hydroxyhexanoyl-CoA [internal_Species] + EXCHG_ecoli1_3hhcoa_c_to_3hhcoa_PSEUDOMET_REV [exchg] => Exchange compartment metabolite 3hhcoa [exchange] + EXCHG_ecoli1_3hhcoa_c_to_3hhcoa_PSEUDOMET_FWD [exchg] | several | - | - | - Closed in the default model.
3hhcoa_c_to_3hhcoa_PSEUDOREAC2_FWD_ecoli1 | EXCHG_ecoli1_3hhcoa_c_to_3hhcoa_PSEUDOMET_FWD [exchg] + 0.333333 H2O [internal_Species] + 0.333333 ATP [internal_Species] => 0.333333 ADP [internal_Species] + 0.333333 H+ [internal_Species] + 0.333333 Phosphate [internal_Species] | several | - | - | -
Exchange for r5p_c_ecoli1 from single species ecoli1 to exchange compartment | alpha-D-Ribose5-phosphate [internal_Species] + EXCHG_ecoli1_r5p_c_to_r5p_PSEUDOMET_REV [exchg] => Exchange compartment metabolite r5p [exchange] + EXCHG_ecoli1_r5p_c_to_r5p_PSEUDOMET_FWD [exchg] | several | - | - | - Closed in the default model.
r5p_c_to_r5p_PSEUDOREAC2_FWD_ecoli1 | EXCHG_ecoli1_r5p_c_to_r5p_PSEUDOMET_FWD [exchg] + 0.333333 H2O [internal_Species] + 0.333333 ATP [internal_Species] => 0.333333 ADP [internal_Species] + 0.333333 H+ [internal_Species] + 0.333333 Phosphate [internal_Species] | several | - | - | -
Exchange for aacoa_c_ecoli1 from single species ecoli1 to exchange compartment | Acetoacetyl-CoA [internal_Species] + EXCHG_ecoli1_aacoa_c_to_aacoa_PSEUDOMET_REV [exchg] => Exchange compartment metabolite aacoa [exchange] + EXCHG_ecoli1_aacoa_c_to_aacoa_PSEUDOMET_FWD [exchg] | several | - | - | - Closed in the default model.
aacoa_c_to_aacoa_PSEUDOREAC2_FWD_ecoli1 | EXCHG_ecoli1_aacoa_c_to_aacoa_PSEUDOMET_FWD [exchg] + 0.333333 H2O [internal_Species] + 0.333333 ATP [internal_Species] => 0.333333 ADP [internal_Species] + 0.333333 H+ [internal_Species] + 0.333333 Phosphate [internal_Species] | several | - | - | -
Exchange for 3ohcoa_c_ecoli1 from single species ecoli1 to exchange compartment | 3-Oxohexanoyl-CoA [internal_Species] + EXCHG_ecoli1_3ohcoa_c_to_3ohcoa_PSEUDOMET_REV [exchg] => Exchange compartment metabolite 3ohcoa [exchange] + EXCHG_ecoli1_3ohcoa_c_to_3ohcoa_PSEUDOMET_FWD [exchg] | several | - | - | - Closed in the default model.
3ohcoa_c_to_3ohcoa_PSEUDOREAC2_FWD_ecoli1 | EXCHG_ecoli1_3ohcoa_c_to_3ohcoa_PSEUDOMET_FWD [exchg] + 0.333333 H2O [internal_Species] + 0.333333 ATP [internal_Species] => 0.333333 ADP [internal_Species] + 0.333333 H+ [internal_Species] + 0.333333 Phosphate [internal_Species] | several | - | - | -
Exchange for 8aonn_c_ecoli1 from single species ecoli1 to exchange compartment | 8-Amino-7-oxononanoate [internal_Species] + EXCHG_ecoli1_8aonn_c_to_8aonn_PSEUDOMET_REV [exchg] => Exchange compartment metabolite 8aonn [exchange] + EXCHG_ecoli1_8aonn_c_to_8aonn_PSEUDOMET_FWD [exchg] | several | - | - | - Closed in the default model.
8aonn_c_to_8aonn_PSEUDOREAC2_FWD_ecoli1 | EXCHG_ecoli1_8aonn_c_to_8aonn_PSEUDOMET_FWD [exchg] + 0.333333 H2O [internal_Species] + 0.333333 ATP [internal_Species] => 0.333333 ADP [internal_Species] + 0.333333 H+ [internal_Species] + 0.333333 Phosphate [internal_Species] | several | - | - | -
Exchange for ddca_c_ecoli1 from single species ecoli1 to exchange compartment | Dodecanoate(n-C12:0) [internal_Species] + EXCHG_ecoli1_ddca_c_to_ddca_PSEUDOMET_REV [exchg] => Exchange compartment metabolite ddca [exchange] + EXCHG_ecoli1_ddca_c_to_ddca_PSEUDOMET_FWD [exchg] | several | - | - | - Closed in the default model.
ddca_c_to_ddca_PSEUDOREAC2_FWD_ecoli1 | EXCHG_ecoli1_ddca_c_to_ddca_PSEUDOMET_FWD [exchg] + 0.333333 H2O [internal_Species] + 0.333333 ATP [internal_Species] => 0.333333 ADP [internal_Species] + 0.333333 H+ [internal_Species] + 0.333333 Phosphate [internal_Species] | several | - | - | -
Exchange for ahdt_c_ecoli1 from single species ecoli1 to exchange compartment | 2-Amino-4-hydroxy-6-(erythro-1,2,3-trihydroxypropyl)dihydropteridinetriphosphate [internal_Species] + EXCHG_ecoli1_ahdt_c_to_ahdt_PSEUDOMET_REV [exchg] => Exchange compartment metabolite ahdt [exchange] + EXCHG_ecoli1_ahdt_c_to_ahdt_PSEUDOMET_FWD [exchg] | several | - | - | - Closed in the default model.
ahdt_c_to_ahdt_PSEUDOREAC2_FWD_ecoli1 | EXCHG_ecoli1_ahdt_c_to_ahdt_PSEUDOMET_FWD [exchg] + 0.333333 H2O [internal_Species] + 0.333333 ATP [internal_Species] => 0.333333 ADP [internal_Species] + 0.333333 H+ [internal_Species] + 0.333333 Phosphate [internal_Species] | several | - | - | -
Exchange for ogmeACP_c_ecoli1 from single species ecoli1 to exchange compartment | 3-Oxo-glutaryl-[acyl-carrierprotein]methylester [internal_Species] + EXCHG_ecoli1_ogmeACP_c_to_ogmeACP_PSEUDOMET_REV [exchg] => Exchange compartment metabolite ogmeACP [exchange] + EXCHG_ecoli1_ogmeACP_c_to_ogmeACP_PSEUDOMET_FWD [exchg] | several | - | - | - Closed in the default model.
ogmeACP_c_to_ogmeACP_PSEUDOREAC2_FWD_ecoli1 | EXCHG_ecoli1_ogmeACP_c_to_ogmeACP_PSEUDOMET_FWD [exchg] + 0.333333 H2O [internal_Species] + 0.333333 ATP [internal_Species] => 0.333333 ADP [internal_Species] + 0.333333 H+ [internal_Species] + 0.333333 Phosphate [internal_Species] | several | - | - | -
Exchange for 5mthf_c_ecoli1 from single species ecoli1 to exchange compartment | 5-Methyltetrahydrofolate [internal_Species] + EXCHG_ecoli1_5mthf_c_to_5mthf_PSEUDOMET_REV [exchg] => Exchange compartment metabolite 5mthf [exchange] + EXCHG_ecoli1_5mthf_c_to_5mthf_PSEUDOMET_FWD [exchg] | several | - | - | - Closed in the default model.
5mthf_c_to_5mthf_PSEUDOREAC2_FWD_ecoli1 | EXCHG_ecoli1_5mthf_c_to_5mthf_PSEUDOMET_FWD [exchg] + 0.333333 H2O [internal_Species] + 0.333333 ATP [internal_Species] => 0.333333 ADP [internal_Species] + 0.333333 H+ [internal_Species] + 0.333333 Phosphate [internal_Species] | several | - | - | -
Exchange for acon__C_c_ecoli1 from single species ecoli1 to exchange compartment | cis-Aconitate [internal_Species] + EXCHG_ecoli1_acon__C_c_to_acon__C_PSEUDOMET_REV [exchg] => Exchange compartment metabolite acon__C [exchange] + EXCHG_ecoli1_acon__C_c_to_acon__C_PSEUDOMET_FWD [exchg] | several | - | - | - Closed in the default model.
acon__C_c_to_acon__C_PSEUDOREAC2_FWD_ecoli1 | EXCHG_ecoli1_acon__C_c_to_acon__C_PSEUDOMET_FWD [exchg] + 0.333333 H2O [internal_Species] + 0.333333 ATP [internal_Species] => 0.333333 ADP [internal_Species] + 0.333333 H+ [internal_Species] + 0.333333 Phosphate [internal_Species] | several | - | - | -
Exchange for pran_c_ecoli1 from single species ecoli1 to exchange compartment | N-(5-Phospho-D-ribosyl)anthranilate [internal_Species] + EXCHG_ecoli1_pran_c_to_pran_PSEUDOMET_REV [exchg] => Exchange compartment metabolite pran [exchange] + EXCHG_ecoli1_pran_c_to_pran_PSEUDOMET_FWD [exchg] | several | - | - | - Closed in the default model.
pran_c_to_pran_PSEUDOREAC2_FWD_ecoli1 | EXCHG_ecoli1_pran_c_to_pran_PSEUDOMET_FWD [exchg] + 0.333333 H2O [internal_Species] + 0.333333 ATP [internal_Species] => 0.333333 ADP [internal_Species] + 0.333333 H+ [internal_Species] + 0.333333 Phosphate [internal_Species] | several | - | - | -
Exchange for ps161_c_ecoli1 from single species ecoli1 to exchange compartment | phosphatidylserine(dihexadec-9-enoyl,n-C16:1) [internal_Species] + EXCHG_ecoli1_ps161_c_to_ps161_PSEUDOMET_REV [exchg] => Exchange compartment metabolite ps161 [exchange] + EXCHG_ecoli1_ps161_c_to_ps161_PSEUDOMET_FWD [exchg] | several | - | - | - Closed in the default model.
ps161_c_to_ps161_PSEUDOREAC2_FWD_ecoli1 | EXCHG_ecoli1_ps161_c_to_ps161_PSEUDOMET_FWD [exchg] + 0.333333 H2O [internal_Species] + 0.333333 ATP [internal_Species] => 0.333333 ADP [internal_Species] + 0.333333 H+ [internal_Species] + 0.333333 Phosphate [internal_Species] | several | - | - | -
Exchange for flxr_c_ecoli1 from single species ecoli1 to exchange compartment | Flavodoxinreduced [internal_Species] + EXCHG_ecoli1_flxr_c_to_flxr_PSEUDOMET_REV [exchg] => Exchange compartment metabolite flxr [exchange] + EXCHG_ecoli1_flxr_c_to_flxr_PSEUDOMET_FWD [exchg] | several | - | - | - Closed in the default model.
flxr_c_to_flxr_PSEUDOREAC2_FWD_ecoli1 | EXCHG_ecoli1_flxr_c_to_flxr_PSEUDOMET_FWD [exchg] + 0.333333 H2O [internal_Species] + 0.333333 ATP [internal_Species] => 0.333333 ADP [internal_Species] + 0.333333 H+ [internal_Species] + 0.333333 Phosphate [internal_Species] | several | - | - | -
Exchange for iscssh_c_ecoli1 from single species ecoli1 to exchange compartment | IscSwithboundsulfur [internal_Species] + EXCHG_ecoli1_iscssh_c_to_iscssh_PSEUDOMET_REV [exchg] => Exchange compartment metabolite iscssh [exchange] + EXCHG_ecoli1_iscssh_c_to_iscssh_PSEUDOMET_FWD [exchg] | several | - | - | - Closed in the default model.
iscssh_c_to_iscssh_PSEUDOREAC2_FWD_ecoli1 | EXCHG_ecoli1_iscssh_c_to_iscssh_PSEUDOMET_FWD [exchg] + 0.333333 H2O [internal_Species] + 0.333333 ATP [internal_Species] => 0.333333 ADP [internal_Species] + 0.333333 H+ [internal_Species] + 0.333333 Phosphate [internal_Species] | several | - | - | -
Exchange for mal__L_c_ecoli1 from single species ecoli1 to exchange compartment | L-Malate [internal_Species] + EXCHG_ecoli1_mal__L_c_to_mal__L_PSEUDOMET_REV [exchg] => Exchange compartment metabolite mal__L [exchange] + EXCHG_ecoli1_mal__L_c_to_mal__L_PSEUDOMET_FWD [exchg] | several | - | - | - Closed in the default model.
mal__L_c_to_mal__L_PSEUDOREAC2_FWD_ecoli1 | EXCHG_ecoli1_mal__L_c_to_mal__L_PSEUDOMET_FWD [exchg] + 0.333333 H2O [internal_Species] + 0.333333 ATP [internal_Species] => 0.333333 ADP [internal_Species] + 0.333333 H+ [internal_Species] + 0.333333 Phosphate [internal_Species] | several | - | - | -
Exchange for ile__L_c_ecoli1 from single species ecoli1 to exchange compartment | L-Isoleucine [internal_Species] + EXCHG_ecoli1_ile__L_c_to_ile__L_PSEUDOMET_REV [exchg] => Exchange compartment metabolite ile__L [exchange] + EXCHG_ecoli1_ile__L_c_to_ile__L_PSEUDOMET_FWD [exchg] | several | - | - | - Closed in the default model.
ile__L_c_to_ile__L_PSEUDOREAC2_FWD_ecoli1 | EXCHG_ecoli1_ile__L_c_to_ile__L_PSEUDOMET_FWD [exchg] + 0.333333 H2O [internal_Species] + 0.333333 ATP [internal_Species] => 0.333333 ADP [internal_Species] + 0.333333 H+ [internal_Species] + 0.333333 Phosphate [internal_Species] | several | - | - | -
Exchange for arg__L_c_ecoli1 from single species ecoli1 to exchange compartment | L-Arginine [internal_Species] + EXCHG_ecoli1_arg__L_c_to_arg__L_PSEUDOMET_REV [exchg] => Exchange compartment metabolite arg__L [exchange] + EXCHG_ecoli1_arg__L_c_to_arg__L_PSEUDOMET_FWD [exchg] | several | - | - | - Closed in the default model.
arg__L_c_to_arg__L_PSEUDOREAC2_FWD_ecoli1 | EXCHG_ecoli1_arg__L_c_to_arg__L_PSEUDOMET_FWD [exchg] + 0.333333 H2O [internal_Species] + 0.333333 ATP [internal_Species] => 0.333333 ADP [internal_Species] + 0.333333 H+ [internal_Species] + 0.333333 Phosphate [internal_Species] | several | - | - | -
Exchange for mthgxl_c_ecoli1 from single species ecoli1 to exchange compartment | Methylglyoxal [internal_Species] + EXCHG_ecoli1_mthgxl_c_to_mthgxl_PSEUDOMET_REV [exchg] => Exchange compartment metabolite mthgxl [exchange] + EXCHG_ecoli1_mthgxl_c_to_mthgxl_PSEUDOMET_FWD [exchg] | several | - | - | - Closed in the default model.
mthgxl_c_to_mthgxl_PSEUDOREAC2_FWD_ecoli1 | EXCHG_ecoli1_mthgxl_c_to_mthgxl_PSEUDOMET_FWD [exchg] + 0.333333 H2O [internal_Species] + 0.333333 ATP [internal_Species] => 0.333333 ADP [internal_Species] + 0.333333 H+ [internal_Species] + 0.333333 Phosphate [internal_Species] | several | - | - | -
Exchange for b2coa_c_ecoli1 from single species ecoli1 to exchange compartment | Crotonoyl-CoA [internal_Species] + EXCHG_ecoli1_b2coa_c_to_b2coa_PSEUDOMET_REV [exchg] => Exchange compartment metabolite b2coa [exchange] + EXCHG_ecoli1_b2coa_c_to_b2coa_PSEUDOMET_FWD [exchg] | several | - | - | - Closed in the default model.
b2coa_c_to_b2coa_PSEUDOREAC2_FWD_ecoli1 | EXCHG_ecoli1_b2coa_c_to_b2coa_PSEUDOMET_FWD [exchg] + 0.333333 H2O [internal_Species] + 0.333333 ATP [internal_Species] => 0.333333 ADP [internal_Species] + 0.333333 H+ [internal_Species] + 0.333333 Phosphate [internal_Species] | several | - | - | -
Exchange for pi_p_ecoli1 from single species ecoli1 to exchange compartment | Phosphate [internal_Species] <=> Exchange compartment metabolite pi [exchange] | several | - | - | -
Exchange for pi_p_ecoli2 from single species ecoli2 to exchange compartment | Phosphate [internal_Species] <=> Exchange compartment metabolite pi [exchange] | several | - | - | -
Exchange for 3pg_c_ecoli1 from single species ecoli1 to exchange compartment | 3-Phospho-D-glycerate [internal_Species] + EXCHG_ecoli1_3pg_c_to_3pg_PSEUDOMET_REV [exchg] => Exchange compartment metabolite 3pg [exchange] + EXCHG_ecoli1_3pg_c_to_3pg_PSEUDOMET_FWD [exchg] | several | - | - | - Closed in the default model.
3pg_c_to_3pg_PSEUDOREAC2_FWD_ecoli1 | EXCHG_ecoli1_3pg_c_to_3pg_PSEUDOMET_FWD [exchg] + 0.333333 H2O [internal_Species] + 0.333333 ATP [internal_Species] => 0.333333 ADP [internal_Species] + 0.333333 H+ [internal_Species] + 0.333333 Phosphate [internal_Species] | several | - | - | -
Exchange for indole_c_ecoli1 from single species ecoli1 to exchange compartment | Indole [internal_Species] + EXCHG_ecoli1_indole_c_to_indole_PSEUDOMET_REV [exchg] => Exchange compartment metabolite indole [exchange] + EXCHG_ecoli1_indole_c_to_indole_PSEUDOMET_FWD [exchg] | several | - | - | - Closed in the default model.
indole_c_to_indole_PSEUDOREAC2_FWD_ecoli1 | EXCHG_ecoli1_indole_c_to_indole_PSEUDOMET_FWD [exchg] + 0.333333 H2O [internal_Species] + 0.333333 ATP [internal_Species] => 0.333333 ADP [internal_Species] + 0.333333 H+ [internal_Species] + 0.333333 Phosphate [internal_Species] | several | - | - | -
Exchange for 3c3hmp_c_ecoli1 from single species ecoli1 to exchange compartment | 3-Carboxy-3-hydroxy-4-methylpentanoate [internal_Species] + EXCHG_ecoli1_3c3hmp_c_to_3c3hmp_PSEUDOMET_REV [exchg] => Exchange compartment metabolite 3c3hmp [exchange] + EXCHG_ecoli1_3c3hmp_c_to_3c3hmp_PSEUDOMET_FWD [exchg] | several | - | - | - Closed in the default model.
3c3hmp_c_to_3c3hmp_PSEUDOREAC2_FWD_ecoli1 | EXCHG_ecoli1_3c3hmp_c_to_3c3hmp_PSEUDOMET_FWD [exchg] + 0.333333 H2O [internal_Species] + 0.333333 ATP [internal_Species] => 0.333333 ADP [internal_Species] + 0.333333 H+ [internal_Species] + 0.333333 Phosphate [internal_Species] | several | - | - | -
Exchange for ala__B_c_ecoli1 from single species ecoli1 to exchange compartment | beta-Alanine [internal_Species] + EXCHG_ecoli1_ala__B_c_to_ala__B_PSEUDOMET_REV [exchg] => Exchange compartment metabolite ala__B [exchange] + EXCHG_ecoli1_ala__B_c_to_ala__B_PSEUDOMET_FWD [exchg] | several | - | - | - Closed in the default model.
ala__B_c_to_ala__B_PSEUDOREAC2_FWD_ecoli1 | EXCHG_ecoli1_ala__B_c_to_ala__B_PSEUDOMET_FWD [exchg] + 0.333333 H2O [internal_Species] + 0.333333 ATP [internal_Species] => 0.333333 ADP [internal_Species] + 0.333333 H+ [internal_Species] + 0.333333 Phosphate [internal_Species] | several | - | - | -
Exchange for dhf_c_ecoli1 from single species ecoli1 to exchange compartment | 7,8-Dihydrofolate [internal_Species] + EXCHG_ecoli1_dhf_c_to_dhf_PSEUDOMET_REV [exchg] => Exchange compartment metabolite dhf [exchange] + EXCHG_ecoli1_dhf_c_to_dhf_PSEUDOMET_FWD [exchg] | several | - | - | - Closed in the default model.
dhf_c_to_dhf_PSEUDOREAC2_FWD_ecoli1 | EXCHG_ecoli1_dhf_c_to_dhf_PSEUDOMET_FWD [exchg] + 0.333333 H2O [internal_Species] + 0.333333 ATP [internal_Species] => 0.333333 ADP [internal_Species] + 0.333333 H+ [internal_Species] + 0.333333 Phosphate [internal_Species] | several | - | - | -
Exchange for o2_p_ecoli1 from single species ecoli1 to exchange compartment | O2 [internal_Species] <=> Exchange compartment metabolite o2 [exchange] | several | - | - | -
Exchange for o2_p_ecoli2 from single species ecoli2 to exchange compartment | O2 [internal_Species] <=> Exchange compartment metabolite o2 [exchange] | several | - | - | -
Exchange for glu__L_c_ecoli1 from single species ecoli1 to exchange compartment | L-Glutamate [internal_Species] + EXCHG_ecoli1_glu__L_c_to_glu__L_PSEUDOMET_REV [exchg] => Exchange compartment metabolite glu__L [exchange] + EXCHG_ecoli1_glu__L_c_to_glu__L_PSEUDOMET_FWD [exchg] | several | - | - | - Closed in the default model.
glu__L_c_to_glu__L_PSEUDOREAC2_FWD_ecoli1 | EXCHG_ecoli1_glu__L_c_to_glu__L_PSEUDOMET_FWD [exchg] + 0.333333 H2O [internal_Species] + 0.333333 ATP [internal_Species] => 0.333333 ADP [internal_Species] + 0.333333 H+ [internal_Species] + 0.333333 Phosphate [internal_Species] | several | - | - | -
Exchange for malcoa_c_ecoli1 from single species ecoli1 to exchange compartment | Malonyl-CoA [internal_Species] + EXCHG_ecoli1_malcoa_c_to_malcoa_PSEUDOMET_REV [exchg] => Exchange compartment metabolite malcoa [exchange] + EXCHG_ecoli1_malcoa_c_to_malcoa_PSEUDOMET_FWD [exchg] | several | - | - | - Closed in the default model.
malcoa_c_to_malcoa_PSEUDOREAC2_FWD_ecoli1 | EXCHG_ecoli1_malcoa_c_to_malcoa_PSEUDOMET_FWD [exchg] + 0.333333 H2O [internal_Species] + 0.333333 ATP [internal_Species] => 0.333333 ADP [internal_Species] + 0.333333 H+ [internal_Species] + 0.333333 Phosphate [internal_Species] | several | - | - | -
Exchange for pep_c_ecoli1 from single species ecoli1 to exchange compartment | Phosphoenolpyruvate [internal_Species] + EXCHG_ecoli1_pep_c_to_pep_PSEUDOMET_REV [exchg] => Exchange compartment metabolite pep [exchange] + EXCHG_ecoli1_pep_c_to_pep_PSEUDOMET_FWD [exchg] | several | - | - | - Closed in the default model.
pep_c_to_pep_PSEUDOREAC2_FWD_ecoli1 | EXCHG_ecoli1_pep_c_to_pep_PSEUDOMET_FWD [exchg] + 0.333333 H2O [internal_Species] + 0.333333 ATP [internal_Species] => 0.333333 ADP [internal_Species] + 0.333333 H+ [internal_Species] + 0.333333 Phosphate [internal_Species] | several | - | - | -
Exchange for 23dhdp_c_ecoli1 from single species ecoli1 to exchange compartment | 2,3-Dihydrodipicolinate [internal_Species] + EXCHG_ecoli1_23dhdp_c_to_23dhdp_PSEUDOMET_REV [exchg] => Exchange compartment metabolite 23dhdp [exchange] + EXCHG_ecoli1_23dhdp_c_to_23dhdp_PSEUDOMET_FWD [exchg] | several | - | - | - Closed in the default model.
23dhdp_c_to_23dhdp_PSEUDOREAC2_FWD_ecoli1 | EXCHG_ecoli1_23dhdp_c_to_23dhdp_PSEUDOMET_FWD [exchg] + 0.333333 H2O [internal_Species] + 0.333333 ATP [internal_Species] => 0.333333 ADP [internal_Species] + 0.333333 H+ [internal_Species] + 0.333333 Phosphate [internal_Species] | several | - | - | -
Exchange for 26dap__M_c_ecoli1 from single species ecoli1 to exchange compartment | meso-2,6-Diaminoheptanedioate [internal_Species] + EXCHG_ecoli1_26dap__M_c_to_26dap__M_PSEUDOMET_REV [exchg] => Exchange compartment metabolite 26dap__M [exchange] + EXCHG_ecoli1_26dap__M_c_to_26dap__M_PSEUDOMET_FWD [exchg] | several | - | - | - Closed in the default model.
26dap__M_c_to_26dap__M_PSEUDOREAC2_FWD_ecoli1 | EXCHG_ecoli1_26dap__M_c_to_26dap__M_PSEUDOMET_FWD [exchg] + 0.333333 H2O [internal_Species] + 0.333333 ATP [internal_Species] => 0.333333 ADP [internal_Species] + 0.333333 H+ [internal_Species] + 0.333333 Phosphate [internal_Species] | several | - | - | -
Exchange for moco_c_ecoli1 from single species ecoli1 to exchange compartment | molybdenumcofactor [internal_Species] + EXCHG_ecoli1_moco_c_to_moco_PSEUDOMET_REV [exchg] => Exchange compartment metabolite moco [exchange] + EXCHG_ecoli1_moco_c_to_moco_PSEUDOMET_FWD [exchg] | several | - | - | - Closed in the default model.
moco_c_to_moco_PSEUDOREAC2_FWD_ecoli1 | EXCHG_ecoli1_moco_c_to_moco_PSEUDOMET_FWD [exchg] + 0.333333 H2O [internal_Species] + 0.333333 ATP [internal_Species] => 0.333333 ADP [internal_Species] + 0.333333 H+ [internal_Species] + 0.333333 Phosphate [internal_Species] | several | - | - | -
Exchange for orn_c_ecoli1 from single species ecoli1 to exchange compartment | Ornithine [internal_Species] + EXCHG_ecoli1_orn_c_to_orn_PSEUDOMET_REV [exchg] => Exchange compartment metabolite orn [exchange] + EXCHG_ecoli1_orn_c_to_orn_PSEUDOMET_FWD [exchg] | several | - | - | - Closed in the default model.
orn_c_to_orn_PSEUDOREAC2_FWD_ecoli1 | EXCHG_ecoli1_orn_c_to_orn_PSEUDOMET_FWD [exchg] + 0.333333 H2O [internal_Species] + 0.333333 ATP [internal_Species] => 0.333333 ADP [internal_Species] + 0.333333 H+ [internal_Species] + 0.333333 Phosphate [internal_Species] | several | - | - | -